MODEL1603150001 (MetabolicXploration/MetXNetHub.jl): Glutamate metabolism
Organism: an organism or community that the file does not name
6 reactions and 9 genes.

reaction | equation | compartment | EC | gene rule | PMID
1-pyrroline-5-carboxylate dehydrogenase, mitochondrial | 2 H2O + 1-pyrroline-5-carboxylate + NAD(1-) => NADH(2-) + L-glutamate(1-) + H+ | mitochondrion | 1.2.1.88, 1.5.1.12 | g406 | -
glutamate dehydrogenase (NAD) (mitochondrial) | H2O + L-glutamate(1-) + NAD(1-) <=> ammonium + NADH(2-) + 2-oxoglutarate(2-) + H+ | mitochondrion | - | g4335 or g4336 | -
glutamate dehydrogenase (NADP), mitochondrial | H2O + NADP(3-) + L-glutamate(1-) <=> ammonium + NADPH(4-) + 2-oxoglutarate(2-) + H+ | mitochondrion | 1.4.1.13, 1.4.1.3, 1.4.1.4 | g4335 or g4336 | -
glutaminase (mitochondrial) | H2O + L-glutamine => ammonium + L-glutamate(1-) | mitochondrion | 1.4.1.13, 1.4.7.1, 3.5.1.2 | g29570 or g4331 | -
L-alanine transaminase | L-alanine + 2-oxoglutarate(2-) <=> L-glutamate(1-) + pyruvate | cytoplasm | 2.6.1.2 | g18062 or g4552 | -
glutamine synthetase | ATP(4-) + ammonium + L-glutamate(1-) => ADP(3-) + H+ + L-glutamine + phosphate | cytoplasm | 6.3.1.2 | g21016 or g4341 | -

Genes: g4335, g4336, g406, g21016, g4341, g29570, g4331, g18062, g4552